eco_cellfree (igem2016-uoft-drylab/gol_FBA): Cofactor and Prosthetic Group Biosynthesis (part 1 of 2)
Organism: Escherichia coli str. K-12 substr. MG1655
219 reactions and 179 genes.

1. acyl-carrier protein synthase (ACPS1), EC 2.7.8.7
   CoA + apoprotein => acyl carrier protein + H+ + Adenosine 3',5'-bisphosphate  (all)
   Genes: acpT [b3475] or acpS [b2563]

2. 4-amino-4-deoxychorismate synthase (ADCS), EC 2.6.1.85
   L-Glutamine + chorismate => 4-amino-4-deoxychorismate + L-Glutamate  (all)
   Genes: pabA [b3360] and pabB [b1812]

3. 4-aminobenzoate synthase (ADCL), EC 4.1.3.38
   4-amino-4-deoxychorismate => 4-Aminobenzoate + H+ + Pyruvate  (all)
   Genes: pabC [b1096]

4. dihydropteroate synthase (DHPS2), EC 2.5.1.15
   4-Aminobenzoate + 6-hydroxymethyl-dihydropterin pyrophosphate => Dihydropteroate + Diphosphate  (all)
   Genes: folP [b3177]

5. dihydrofolate synthase (DHFS), EC 6.3.2.12
   ATP + Dihydropteroate + L-Glutamate => 7,8-Dihydrofolate + ADP + Phosphate + H+  (all)
   Genes: folC [b2315]

6. dihydrofolate reductase (DHFR), EC 1.5.1.3
   7,8-Dihydrofolate + NADPH + H+ <=> NADP+ + 5,6,7,8-Tetrahydrofolate  (all)
   Genes: folM [b1606] or folA [b0048]

7. 1-deoxy-D-xylulose 5-phosphate synthase (DXPS), EC 2.2.1.7
   Glyceraldehyde 3-phosphate + H+ + Pyruvate => CO2 + 1-deoxy-D-xylulose 5-phosphate  (all)
   Genes: dxs [b0420]

8. 1-deoxy-D-xylulose reductoisomerase (DXPRIi), EC 1.1.1.267
   NADPH + H+ + 1-deoxy-D-xylulose 5-phosphate => 2-C-methyl-D-erythritol 4-phosphate + NADP+  (all)
   Genes: dxr [b0173]

9. 2-C-methyl-D-erythritol 4-phosphate cytidylyltransferase (MEPCT), EC 2.7.7.60
   2-C-methyl-D-erythritol 4-phosphate + H+ + CTP => 4-(cytidine 5'-diphospho)-2-C-methyl-D-erythritol + Diphosphate  (all)
   Genes: ispD [b2747]

10. 4-(cytidine 5'-diphospho)-2-C-methyl-D-erythritol kinase (CDPMEK), EC 2.7.1.148
   4-(cytidine 5'-diphospho)-2-C-methyl-D-erythritol + ATP => ADP + H+ + 2-phospho-4-(cytidine 5'-diphospho)-2-C-methyl-D-erythritol  (all)
   Genes: ispE [b1208]

11. 2-C-methyl-D-erythritol 2,4-cyclodiphosphate synthase (MECDPS), EC 4.6.1.12
   2-phospho-4-(cytidine 5'-diphospho)-2-C-methyl-D-erythritol => 2-C-methyl-D-erythritol 2,4-cyclodiphosphate + CMP  (all)
   Genes: ispF [b2746]

12. 2C-methyl-D-erythritol 2,4 cyclodiphosphate dehydratase (MECDPDH5)
   2-C-methyl-D-erythritol 2,4-cyclodiphosphate + H+ + 2 Flavodoxin reduced => H2O + 1-hydroxy-2-methyl-2-(E)-butenyl 4-diphosphate + 2 flavodoxin semi oxidized  (all)
   Genes: (fldB [b2895] and ispG [b2515]) or (fldA [b0684] and ispG [b2515])

13. 1-hydroxy-2-methyl-2-(E)-butenyl 4-diphosphate reductase (dmpp) (DMPPS), EC 1.17.1.2
   1-hydroxy-2-methyl-2-(E)-butenyl 4-diphosphate + NADH + H+ => H2O + Dimethylallyl diphosphate + NAD+  (all)
   Genes: ispH [b0029]

14. dimethylallyltranstransferase (DMATT), EC 2.5.1.1
   Isopentenyl diphosphate + Dimethylallyl diphosphate => Geranyl diphosphate + Diphosphate  (all)
   Genes: ispA [b0421]

15. geranyltranstransferase (GRTT), EC 2.5.1.10
   Isopentenyl diphosphate + Geranyl diphosphate => Farnesyl diphosphate + Diphosphate  (all)
   Genes: ispA [b0421]

16. Heme O synthase (HEMEOS), EC 2.5.1.-
   H2O + Farnesyl diphosphate + Protoheme => Diphosphate + Heme O  (all)
   Genes: cyoE [b0428]

17. Octaprenyl pyrophosphate synthase (OCTDPS), EC 2.5.1.90
   5 Isopentenyl diphosphate + Farnesyl diphosphate => 5 Diphosphate + all-trans-Octaprenyl diphosphate  (all)
   Genes: ispB [b3187]

18. 1,4-dihydroxy-2-naphthoate octaprenyltransferase (DHNAOT4), EC 2.5.1.74
   H+ + all-trans-Octaprenyl diphosphate + 1,4-Dihydroxy-2-naphthoate => 2-Demethylmenaquinol 8 + CO2 + Diphosphate  (all)
   Genes: menA [b3930]

19. S-adenosylmethione:2-demthylmenaquinole methyltransferase (menaquinone 8) (AMMQLT8), EC 2.1.1.163
   2-Demethylmenaquinol 8 + S-Adenosyl-L-methionine => S-Adenosyl-L-homocysteine + H+ + Menaquinol 8  (all)
   Genes: ubiE [b3833]

20. Hydroxybenzoate octaprenyltransferase (HBZOPT), EC 2.5.1.39
   4-Hydroxybenzoate + all-trans-Octaprenyl diphosphate => 3-Octaprenyl-4-hydroxybenzoate + Diphosphate  (all)
   Genes: ubiA [b4040]

21. Octaprenyl-hydroxybenzoate decarboxylase (OPHBDC), EC 4.1.1.98
   3-Octaprenyl-4-hydroxybenzoate + H+ => 2-Octaprenylphenol + CO2  (all)
   Genes: ubiD [b3843] and ubiX [b2311]

22. 2-Octaprenylphenol hydroxylase (OPHHX)
   2-Octaprenylphenol + 0.5 O2 => 2-Octaprenyl-6-hydroxyphenol  (all)
   Genes: ubiB [b3835]

23. 2-octaprenyl-6-hydroxyphenol methylase (OHPHM), EC 2.1.1.222
   2-Octaprenyl-6-hydroxyphenol + S-Adenosyl-L-methionine => S-Adenosyl-L-homocysteine + H+ + 2-Octaprenyl-6-methoxyphenol  (all)
   Genes: ubiG [b2232]

24. 2-octaprenyl-6-methoxyphenol hydroxylase (OMPHHX)
   0.5 O2 + 2-Octaprenyl-6-methoxyphenol => 2-Octaprenyl-6-methoxy-1,4-benzoquinol  (all)
   Genes: ubiH [b2907]

25. 2-Octaprenyl-6-methoxy-benzoquinol methylase (OMBZLM), EC 2.1.1.201
   2-Octaprenyl-6-methoxy-1,4-benzoquinol + S-Adenosyl-L-methionine => 2-Octaprenyl-3-methyl-6-methoxy- 1,4-benzoquinol + S-Adenosyl-L-homocysteine + H+  (all)
   Genes: ubiE [b3833]

26. 2-Octaprenyl-3-methyl-6-methoxy-1,4-benzoquinol hydroxylase (OMMBLHX)
   2-Octaprenyl-3-methyl-6-methoxy- 1,4-benzoquinol + 0.5 O2 => 2-Octaprenyl-3-methyl-5-hydroxy-6-methoxy-1,4-benzoquinol  (all)
   Genes: ubiF [b0662]

27. 3-Dimethylubiquinonol 3-methyltransferase (DMQMT), EC 2.1.1.64
   S-Adenosyl-L-methionine + 2-Octaprenyl-3-methyl-5-hydroxy-6-methoxy-1,4-benzoquinol => S-Adenosyl-L-homocysteine + H+ + Ubiquinol-8  (all)
   Genes: ubiG [b2232]

28. 2-Octaprenyl-3-methyl-6-methoxy-1,4-benzoquinol hydroxylase (anaerobic) (OMMBLHX3)
   3 H2O + 2 ATP + 2-Octaprenyl-3-methyl-6-methoxy- 1,4-benzoquinol + NAD+ => 2 ADP + 2 Phosphate + NADH + 3 H+ + 2-Octaprenyl-3-methyl-5-hydroxy-6-methoxy-1,4-benzoquinol  (all)

29. 2-octaprenyl-6-methoxyphenol hydroxylase (anaerobic) (OMPHHX3)
   3 H2O + 2 ATP + NAD+ + 2-Octaprenyl-6-methoxyphenol => 2 ADP + 2 Phosphate + NADH + 3 H+ + 2-Octaprenyl-6-methoxy-1,4-benzoquinol  (all)

30. 2-Octaprenylphenol hydroxylase (anaerobic) (OPHHX3)
   3 H2O + 2 ATP + 2-Octaprenylphenol + NAD+ => 2 ADP + 2 Phosphate + 2-Octaprenyl-6-hydroxyphenol + NADH + 3 H+  (all)

31. Undecaprenyl diphosphate synthase (UDCPDPS), EC 2.5.1, 2.5.1.31, 2.5.1.
   8 Isopentenyl diphosphate + Farnesyl diphosphate => Undecaprenyl diphosphate + 8 Diphosphate  (all)
   Genes: ispU [b0174]

32. isopentenyl-diphosphate D-isomerase (IPDDI), EC 5.3.3.2
   Isopentenyl diphosphate <=> Dimethylallyl diphosphate  (all)
   Genes: idi [b2889]

33. 1-hydroxy-2-methyl-2-(E)-butenyl 4-diphosphate reductase (ipdp) (IPDPS), EC 1.17.1.2
   1-hydroxy-2-methyl-2-(E)-butenyl 4-diphosphate + NADH + H+ => Isopentenyl diphosphate + H2O + NAD+  (all)
   Genes: ispH [b0029]

34. Pyridoxine 5'-phosphate synthase (PDX5PS)
   1-deoxy-D-xylulose 5-phosphate + NAD+ + O-Phospho-4-hydroxy-L-threonine => 2 H2O + CO2 + Phosphate + NADH + H+ + Pyridoxine 5'-phosphate  (all)
   Genes: pdxA [b0052] and pdxJ [b2564]

35. pyridoxine 5'-phosphate oxidase (anaerboic (PDX5PO2)
   NAD+ + Pyridoxine 5'-phosphate => H+ + NADH + Pyridoxal 5'-phosphate  (all)

36. D-alanine transaminase (ALATA_D2)
   Pyridoxal 5'-phosphate + D-Alanine => Pyridoxamine 5'-phosphate + Pyruvate  (all)
   Genes: glyA [b2551] or ltaE [b0870]

37. hypothetical enyme (HYPOE), EC 3.1.3.74
   H2O + Pyridoxamine 5'-phosphate => Phosphate + Pyridoxamine  (all)

38. pyridoxamine kinase (PYDAMK), EC 2.7.1.35
   ATP + Pyridoxamine => ADP + H+ + Pyridoxamine 5'-phosphate  (all)
   Genes: pdxK [b2418]

39. pyridoxamine 5'-phosphate oxidase (PYAM5PO), EC 1.4.3.5
   H2O + O2 + Pyridoxamine 5'-phosphate => Hydrogen peroxide + Ammonium + Pyridoxal 5'-phosphate  (all)
   Genes: pdxH [b1638]

40. alanine transaminase (ALATA_L2)
   L-Alanine + Pyridoxal 5'-phosphate => Pyruvate + Pyridoxamine 5'-phosphate  (all)
   Genes: ltaE [b0870] or glyA [b2551]

41. Pyridoxal 5-phosphate phosphatase (PYDXPP), EC 3.1.3.74
   H2O + Pyridoxal 5'-phosphate => Phosphate + Pyridoxal  (all)
   Genes: cof [b0446] or yigL [b3826] or ybhA [b0766]

42. pyridoxal kinase (PYDXK), EC 2.7.1.35
   ATP + Pyridoxal => ADP + Pyridoxal 5'-phosphate + H+  (all)
   Genes: pdxY [b1636] or pdxK [b2418]

43. pyridoxine 5'-phosphate oxidase (PDX5POi), EC 1.4.3.5
   O2 + Pyridoxine 5'-phosphate => Pyridoxal 5'-phosphate + Hydrogen peroxide  (all)
   Genes: pdxH [b1638]

44. Pyridoxine 5-phosphate phosphatase (PDXPP), EC 3.1.3.74
   H2O + Pyridoxine 5'-phosphate => Phosphate + Pyridoxine  (all)
   Genes: ybhA [b0766]

45. pyridoxine kinase (PYDXNK), EC 2.7.1.35
   ATP + Pyridoxine => ADP + H+ + Pyridoxine 5'-phosphate  (all)
   Genes: pdxK [b2418]

46. thiazole phosphate synthesis (THZPSN3)
   ATP + dehydroglycine + IscS with bound sulfur + H+ + 1-deoxy-D-xylulose 5-phosphate + NADPH => AMP + CO2 + 4-Methyl-5-(2-phosphoethyl)-thiazole + 2 H2O + IscS sulfur acceptor protein + NADP+ + Diphosphate  (all)
   Genes: iscS [b2530] and thiF [b3992] and thiH [b3990] and thiI [b0423] and thiS [b4407]

47. thiamine-phosphate diphosphorylase (TMPPP), EC 2.5.1.3
   2-Methyl-4-amino-5-hydroxymethylpyrimidine diphosphate + H+ + 4-Methyl-5-(2-phosphoethyl)-thiazole => Thiamin monophosphate + Diphosphate  (all)
   Genes: thiE [b3993]

48. thiamine-phosphate kinase (TMPK), EC 2.7.4.16
   ATP + Thiamin monophosphate => ADP + Thiamine diphosphate  (all)
   Genes: thiL [b0417]

49. thiamin pyrophosphatase (TDP), EC 3.6.1.15
   H2O + Thiamine diphosphate => Phosphate + Thiamin monophosphate + H+  (all)
   Genes: nudJ [b1134]

50. ThDP adenylyl transferase (ThDPAT), EC 2.7.7
   ADP + H+ + Thiamine diphosphate => Phosphate + adenosine thiamine triphosphate  (all)

51. ISC Cysteine desulfuration (ICYSDS)
   L-Cysteine + IscS sulfur acceptor protein => IscS with bound sulfur + L-Alanine  (all)
   Genes: iscS [b2530]

52. 8-amino-7-oxononanoate synthase (AOXSr2), EC 2.3.1.47
   Pimeloyl-[acyl-carrier protein] + L-Alanine => CO2 + 8-Amino-7-oxononanoate + acyl carrier protein  (all)
   Genes: bioF [b0776]

53. adenosylmethionine-8-amino-7-oxononanoate transaminase (AMAOTr), EC 2.6.1.62
   8-Amino-7-oxononanoate + S-Adenosyl-L-methionine <=> S-Adenosyl-4-methylthio-2-oxobutanoate + 7,8-Diaminononanoate  (all)
   Genes: bioA [b0774]

54. dethiobiotin synthase (DBTS), EC 6.3.3.3
   ATP + CO2 + 7,8-Diaminononanoate => ADP + Phosphate + 3 H+ + Dethiobiotin  (all)
   Genes: bioD [b0778]

55. Biotin synthase (BTS5), EC 2.8.1.6
   [2Fe-2S] iron-sulfur cluster + S-Adenosyl-L-methionine + Dethiobiotin => L-Methionine + 5'-Deoxyadenosine + H+ + [2Fe-1S] desulfurated iron-sulfur cluster + Biotin  (all)
   Genes: bioB [b0775]

56. ISC [2Fe-2S] regeneration (I2FE2SR)
   IscU scaffold protein + IscS with bound sulfur + [2Fe-1S] desulfurated iron-sulfur cluster => IscU with bound [2Fe-2S] cluster + 4 H+ + IscS sulfur acceptor protein  (all)
   Genes: iscS [b2530] and iscU [b2529]

57. ISC [2Fe-2S] Synthesis II (I2FE2SS2)
   IscU with bound [2Fe-2S] cluster + FADH2 + 2 IscS with bound sulfur + 2 Fe2+ => 2 IscS sulfur acceptor protein + 6 H+ + FAD + IscU with two bound [2Fe-2S] clusters  (all)
   Genes: cyaY [b3807] and iscS [b2530] and iscU [b2529]

58. ISC [4Fe-4S] Reduction (I4FE4SR)
   2 H+ + FADH2 + IscU with two bound [2Fe-2S] clusters => IscU with bound [4Fe-4S] cluster + FAD  (all)
   Genes: iscU [b2529]

59. ISC [4Fe-4S] Transfer (I4FE4ST)
   IscU with bound [4Fe-4S] cluster + 4 H+ => [4Fe-4S] iron-sulfur cluster + IscU scaffold protein  (all)
   Genes: iscA [b2528] and iscU [b2529]

60. iron-sulfur cluster damage (peroxide, spontaneous) (FESD1s)
   Hydrogen peroxide + 2 H+ + 2 [4Fe-4S] iron-sulfur cluster => 2 H2O + 2 [3Fe-4S] damaged iron-sulfur cluster + 2 Fe3+  (all)
   Genes: none (spontaneous)

61. iron-sulfur cluster repair (FESR)
   Fe2+ + [3Fe-4S] damaged iron-sulfur cluster => [4Fe-4S] iron-sulfur cluster  (all)
   Genes: ytfE [b4209]

62. iron-sulfur cluster damage (nitrous oxide, spontaneous) (FESD2s)
   2 H+ + 2 [4Fe-4S] iron-sulfur cluster + 2 Nitric oxide => H2O + 2 [3Fe-4S] damaged iron-sulfur cluster + 2 Fe3+ + Nitrous oxide  (all)
   Genes: none (spontaneous)

63. Fe(III) reduction (FE3Ri)
   FADH2 + 2 Fe3+ => 2 Fe2+ + 2 H+ + FAD  (all)
   Genes: fre [b3844]

64. Ferrochelatase (FCLT), EC 4.99.1.1
   Fe2+ + Protoporphyrin => Protoheme + 2 H+  (all)
   Genes: hemH [b0475]

65. ISC [2Fe-2S] Synthesis (I2FE2SS)
   FADH2 + 2 IscS with bound sulfur + 2 Fe2+ + IscU scaffold protein => 2 IscS sulfur acceptor protein + IscU with bound [2Fe-2S] cluster + 6 H+ + FAD  (all)
   Genes: cyaY [b3807] and iscS [b2530] and iscU [b2529]

66. ISC [2Fe-2S] Transfer (I2FE2ST)
   IscU with bound [2Fe-2S] cluster + 4 H+ => IscU scaffold protein + [2Fe-2S] iron-sulfur cluster  (all)
   Genes: iscA [b2528] and iscU [b2529]

67. SUF [2Fe-2S] Synthesis (S2FE2SS)
   H2O + ATP + FADH2 + 2 Fe2+ + SufBCD scaffold complex + 2 SufSE with bound sulfur => ADP + Phosphate + SufBCD with bound [2Fe-2S] cluster + 7 H+ + FAD + 2 SufSE sulfur acceptor complex  (all)
   Genes: cyaY [b3807] and sufB [b1683] and sufC [b1682] and sufD [b1681] and sufE [b1679] and sufS [b1680]

68. SUF [2Fe-2S] Synthesis II (S2FE2SS2)
   H2O + ATP + FADH2 + SufBCD with bound [2Fe-2S] cluster + 2 Fe2+ + 2 SufSE with bound sulfur => ADP + Phosphate + 7 H+ + SufBCD with two bound [2Fe-2S] clusters + FAD + 2 SufSE sulfur acceptor complex  (all)
   Genes: cyaY [b3807] and sufB [b1683] and sufC [b1682] and sufD [b1681] and sufE [b1679] and sufS [b1680]

69. SUF [4Fe-4S] Reduction (S4FE4SR)
   FADH2 + 2 H+ + SufBCD with two bound [2Fe-2S] clusters => SufBCD with bound [4Fe-4S] cluster + FAD  (all)
   Genes: sufB [b1683] and sufC [b1682] and sufD [b1681]

70. SUF [4Fe-4S] Transfer (S4FE4ST)
   SufBCD with bound [4Fe-4S] cluster + 4 H+ => [4Fe-4S] iron-sulfur cluster + SufBCD scaffold complex  (all)
   Genes: sufA [b1684] and sufB [b1683] and sufC [b1682] and sufD [b1681]

71. Lipoate synthase (LIPOS)
   [4Fe-4S] iron-sulfur cluster + 2 S-Adenosyl-L-methionine + NAD+ + H+ + octanoate (protein bound) => lipoate (protein bound) + 2 L-Methionine + NADH + 2 5'-Deoxyadenosine + [2Fe-2S] iron-sulfur cluster + 2 Fe2+  (all)
   Genes: lipA [b0628]

72. 5'-deoxyadenosine nuclosidase (5DOAN)
   H2O + 5'-Deoxyadenosine => Adenine + 5'-deoxyribose  (all)
   Genes: mtn [b0159]

73. sirohydrochlorin ferrochelatase (SHCHF), EC 4.99.1.4
   sirohydrochlorin + Fe2+ => Siroheme + 3 H+  (all)
   Genes: cysG [b3368]

74. SUF [2Fe-2S] regeneration (S2FE2SR)
   H2O + ATP + SufBCD scaffold complex + SufSE with bound sulfur + [2Fe-1S] desulfurated iron-sulfur cluster => ADP + Phosphate + SufBCD with bound [2Fe-2S] cluster + 5 H+ + SufSE sulfur acceptor complex  (all)
   Genes: sufB [b1683] and sufC [b1682] and sufD [b1681] and sufE [b1679] and sufS [b1680]

75. SUF [2Fe-2S] Transfer (S2FE2ST)
   4 H+ + SufBCD with bound [2Fe-2S] cluster => SufBCD scaffold complex + [2Fe-2S] iron-sulfur cluster  (all)
   Genes: sufA [b1684] and sufB [b1683] and sufC [b1682] and sufD [b1681]

76. SUF Cysteine desulfuration (SCYSDS)
   L-Cysteine + SufSE sulfur acceptor complex => L-Alanine + SufSE with bound sulfur  (all)
   Genes: sufE [b1679] and sufS [b1680]

77. MoaD sulfuration (nadh, assumed) (MOADSUx)
   MoaD Protein with bound AMP + IscS with bound sulfur + NADH => AMP + MoaD Protein with thiocarboxylate + NAD+ + IscS sulfur acceptor protein  (all)
   Genes: iscS [b2530] and moaD [b0784]

78. molybdopterin synthase (MPTS)
   cyclic pyranopterin monophosphate + 2 MoaD Protein with thiocarboxylate + Cu2+ => molybdopterin + 5 H+ + 2 MoaD Protein with carboxylate  (all)
   Genes: moaD [b0784] and moaE [b0785]

79. molybdopterin synthase sulfurylase (MPTSS)
   ATP + H+ + MoaD Protein with carboxylate => MoaD Protein with bound AMP + Diphosphate  (all)
   Genes: moeB [b0826]

80. molybdopterin adenylyltransferase (MPTAT), EC 2.7.7.75
   ATP + H+ + molybdopterin => adenylated molybdopterin + Diphosphate  (all)
   Genes: mog [b0009]

81. bis-molybdenum cofactor synthase (BMOCOS)
   adenylated molybdopterin + molybdenum cofactor => AMP + bis-molybdenum cofactor + Cu2+  (all)
   Genes: moeA [b0827]

82. bis-molybdopterin guanine dinucleotide synthase (single GDP) (BMOGDS1)
   bis-molybdenum cofactor + GTP + H+ => bis-molybdopterin mono-guanine dinucleotide + Diphosphate  (all)
   Genes: mobA [b3857] or (mobA [b3857] and mobB [b3856])

83. bis-molybdopterin guanine dinucleotide synthase (BMOGDS2)
   bis-molybdopterin mono-guanine dinucleotide + GTP + H+ => bis-molybdopterin guanine dinucleotide + Diphosphate  (all)
   Genes: mobA [b3857] or (mobA [b3857] and mobB [b3856])

84. tungsten bispterin cofactor synthase (BWCOS)
   adenylated molybdopterin + tungsten binding cofactor => AMP + tungsten bispterin cofactor + Cu2+  (all)
   Genes: moeA [b0827]

85. tungsten bispterin guanine dinucleotide synthase (single GDP) (BWCOGDS1)
   GTP + tungsten bispterin cofactor + H+ => Diphosphate + tungsten bispterin cofactor mono-guanine dinucleotide  (all)
   Genes: mobA [b3857] or (mobA [b3857] and mobB [b3856])

86. tungsten bispterin guanine dinucleotide synthase (BWCOGDS2)
   GTP + H+ + tungsten bispterin cofactor mono-guanine dinucleotide => tungsten bispterin cofactor guanine dinucleotide + Diphosphate  (all)
   Genes: mobA [b3857] or (mobA [b3857] and mobB [b3856])

87. molybdenum cofactor synthase (MOCOS)
   Molybdate + adenylated molybdopterin + 2 H+ => H2O + AMP + molybdenum cofactor + Cu2+  (all)
   Genes: moeA [b0827]

88. molybdopterin cytidine dinucleotide synthase (MOCDS)
   H+ + CTP + molybdenum cofactor => molybdopterin cytosine dinucleotide + Diphosphate  (all)
   Genes: mocA [b2877]

89. molybdopterin guanine dinucleotide synthase (MOGDS)
   GTP + molybdenum cofactor + H+ => molybdopterin guanine dinucleotide + Diphosphate  (all)
   Genes: mobA [b3857] or (mobA [b3857] and mobB [b3856])

90. tungsten pterin cofactor synthase (WCOS)
   tungstate + adenylated molybdopterin + 2 H+ => H2O + AMP + Cu2+ + tungsten binding cofactor  (all)
   Genes: moeA [b0827]

91. gamma-glutamylcysteine synthetase (GLUCYS), EC 6.3.2.2
   ATP + L-Cysteine + L-Glutamate => ADP + Phosphate + gamma-L-Glutamyl-L-cysteine + H+  (all)
   Genes: gshA [b2688]

92. glutathione synthetase (GTHS), EC 6.3.2.3
   ATP + gamma-L-Glutamyl-L-cysteine + Glycine => ADP + Phosphate + H+ + Reduced glutathione  (all)
   Genes: gshB [b2947]

93. formaldehyde glutathione ligase (spontaneous) (FALGTHLs), EC 4.4.1.22
   Reduced glutathione + Formaldehyde <=> hydroxymethylglutathione  (all)
   Genes: none (spontaneous)

94. formaldehyde dehydrogenase (FALDH2), EC 1.1.1, 1.1.1.284
   NAD+ + hydroxymethylglutathione <=> NADH + H+ + S-Formylglutathione  (all)
   Genes: frmA [b0356]

95. S-Formylglutathione hydralase (SFGTHi), EC 3.1.2.12
   H2O + S-Formylglutathione => H+ + Formate + Reduced glutathione  (all)
   Genes: yeiG [b2154] or frmB [b0355]

96. glutathione oxidoreductase (GTHOr), EC 1.8.1.7
   NADPH + Oxidized glutathione + H+ <=> NADP+ + 2 Reduced glutathione  (all)
   Genes: gor [b3500]

97. glutathione hydralase (periplasmic) (GTHRDHpp), EC 3.4.19, 3.4.19.13
   H2O + Reduced glutathione => Cys-Gly + L-Glutamate  (all)
   Genes: ggt [b3447]

98. Glutamyl-tRNA synthetase (GLUTRS), EC 6.1.1.17
   ATP + tRNA (Glu) + L-Glutamate => AMP + L-Glutamyl-tRNA(Glu) + Diphosphate  (all)
   Genes: gltX [b2400]

99. glutamyl-tRNA reductase (GLUTRR), EC 1.2.1.70
   NADPH + L-Glutamyl-tRNA(Glu) + H+ => tRNA (Glu) + NADP+ + L-Glutamate 1-semialdehyde  (all)
   Genes: hemA [b1210]

100. glutamate-1-semialdehyde aminotransferase (G1SAT), EC 5.4.3.8
   L-Glutamate 1-semialdehyde <=> 5-Amino-4-oxopentanoate  (all)
   Genes: hemL [b0154]

101. porphobilinogen synthase (PPBNGS), EC 4.2.1.24
   2 5-Amino-4-oxopentanoate => 2 H2O + H+ + Porphobilinogen  (all)
   Genes: hemB [b0369]

102. hydroxymethylbilane synthase (HMBS), EC 4.3.1.8
   H2O + 4 Porphobilinogen => 4 Ammonium + Hydroxymethylbilane  (all)
   Genes: hemC [b3805]

103. uroporphyrinogen-III synthase (UPP3S), EC 4.2.1.75
   Hydroxymethylbilane => H2O + Uroporphyrinogen III  (all)
   Genes: hemD [b3804]

104. uroporphyrinogen methyltransferase (UPP3MT), EC 2.1.1.107
   2 S-Adenosyl-L-methionine + Uroporphyrinogen III => dihydrosirohydrochlorin + 2 S-Adenosyl-L-homocysteine + H+  (all)
   Genes: hemX [b3803] or cysG [b3368]